# Biosynthesis of secondary metabolites - Streptococcus alactolyticus (part 2 of 2)
KEGG pathway sacy01110
Organism: Streptococcus alactolyticus (Prokaryotes > Bacteria > Bacilli > Streptococcus)
Derived from the reference map by orthology, which does not show that the pathway is active here.

Further reactions
* Pyruvate <=> Phosphoenolpyruvate. ATP + Pyruvate <=> ADP + Phosphoenolpyruvate (R00200, EC 2.7.1.40). Catalysed by pyruvate kinase: pyk (O6R09_05110).
* Pyruvate <=> Acetyl-CoA. Pyruvate + CoA + NAD+ <=> Acetyl-CoA + CO2 + NADH + H+ (R00209, EC 1.2.1.104). Catalysed by pyruvate dehydrogenase E1 component subunit alpha: O6R09_03570; pyruvate dehydrogenase E1 component subunit beta: O6R09_03575; dihydrolipoyl dehydrogenase: lpdA; pyruvate dehydrogenase E2 component (dihydrolipoyllysine-residue acetyltransferase): O6R09_03580.
* L-Tyrosine <=> 3-(4-Hydroxyphenyl)pyruvate. L-Tyrosine + 2-Oxoglutarate <=> 3-(4-Hydroxyphenyl)pyruvate + L-Glutamate (R00734, EC 2.6.1.9). Catalysed by histidinol-phosphate aminotransferase: hisC.
* Dimethylallyl diphosphate <=> tRNA containing 6-isopentenyladenosine. Dimethylallyl diphosphate + tRNA adenine <=> Diphosphate + tRNA containing 6-isopentenyladenosine (R01122, EC 2.5.1.75). Catalysed by tRNA dimethylallyltransferase: miaA (O6R09_03345).
* Menaquinone <=> Menaquinol. Menaquinone + H+ + NADH <=> Menaquinol + NAD+ (R02964, EC 1.6.5.2). Catalysed by NAD(P)H dehydrogenase (quinone): O6R09_03660.
* Phylloquinol <=> Phylloquinone. Phylloquinone + NADH + H+ <=> Phylloquinol + NAD+ (R03816, EC 1.6.5.2). Catalysed by NAD(P)H dehydrogenase (quinone): O6R09_03660.
* (S)-2-Acetolactate <=> (R)-Acetoin. (S)-2-Acetolactate <=> (R)-Acetoin + CO2 (R02948, EC 4.1.1.5). Catalysed by acetolactate decarboxylase: budA (O6R09_03465).
* Diacetyl <=> (S)-Acetoin. Diacetyl + NADH + H+ <=> (S)-Acetoin + NAD+ (R09078, EC 1.1.1.304). Catalysed by meso-butanediol dehydrogenase / (S,S)-butanediol dehydrogenase / diacetyl reductase: O6R09_02060.
* L-Valine <=> 3-Methyl-2-oxobutanoic acid. L-Valine + Pyruvate <=> 3-Methyl-2-oxobutanoic acid + L-Alanine (R01215, EC 2.6.1.66). Catalysed by alanine-synthesizing transaminase: O6R09_07725.
* 2-Oxoglutarate <=> Succinyl-CoA. 2-Oxoglutarate + CoA + NAD+ <=> Succinyl-CoA + CO2 + NADH + H+ (R08549, EC 1.2.1.105). Catalysed by dihydrolipoyl dehydrogenase: lpdA.
* L-Glutamate <=> 2-Oxoglutarate. 2 L-Glutamate + NADP+ <=> L-Glutamine + 2-Oxoglutarate + NADPH + H+ (R00114, EC 1.4.1.13). Catalysed by glutamate synthase (NADPH) large chain: gltB (O6R09_08115); glutamate synthase (NADPH) small chain: O6R09_08110.
* L-Glutamate <=> L-Glutamyl 5-phosphate. ATP + L-Glutamate <=> ADP + L-Glutamyl 5-phosphate (R00239, EC 2.7.2.11). Catalysed by glutamate 5-kinase: proB (O6R09_01950).
* L-Glutamate <=> N-Acetyl-L-glutamate. Acetyl-CoA + L-Glutamate <=> CoA + N-Acetyl-L-glutamate (R00259, EC 2.3.1.1). Catalysed by glutamate N-acetyltransferase / amino-acid N-acetyltransferase: argJ (O6R09_02945).
* N-Acetyl-L-glutamate <=> N-Acetyl-L-glutamate 5-phosphate. ATP + N-Acetyl-L-glutamate <=> ADP + N-Acetyl-L-glutamate 5-phosphate (R02649, EC 2.7.2.8). Catalysed by acetylglutamate kinase: argB (O6R09_02950).
* 3-Phospho-D-glycerate <=> 3-Phospho-D-glyceroyl phosphate. ATP + 3-Phospho-D-glycerate <=> ADP + 3-Phospho-D-glyceroyl phosphate (R01512, EC 2.7.2.3). Catalysed by phosphoglycerate kinase: O6R09_08140.
* 3-Phospho-D-glycerate <=> 3-Phosphonooxypyruvate. 3-Phospho-D-glycerate + NAD+ <=> 3-Phosphonooxypyruvate + NADH + H+ (R01513, EC 1.1.1.95). Catalysed by D-3-phosphoglycerate dehydrogenase / 2-oxoglutarate reductase: O6R09_07025.
* L-Serine <=> Pyruvate. L-Serine <=> Pyruvate + Ammonia (R00220, EC 4.3.1.17, 4.3.1.19). Catalysed by L-serine dehydratase: sdaAB (O6R09_09080), sdaAA (O6R09_09085); threonine dehydratase: ilvA (O6R09_01495).
* L-Serine <=> O-Phospho-L-serine. O-Phospho-L-serine + H2O <=> L-Serine + Orthophosphate (R00582, EC 3.1.3.3). Catalysed by phosphoserine phosphatase: serB (O6R09_06215).
* O-Phospho-L-serine <=> 3-Phosphonooxypyruvate. O-Phospho-L-serine + 2-Oxoglutarate <=> 3-Phosphonooxypyruvate + L-Glutamate (R04173, EC 2.6.1.52). Catalysed by phosphoserine aminotransferase: serC (O6R09_07035).
* L-Cystathionine <=> L-Homocysteine. L-Cystathionine + H2O <=> L-Homocysteine + Ammonia + Pyruvate (R01286, EC 4.4.1.13). Catalysed by cysteine-S-conjugate beta-lyase: O6R09_07230.
* L-Homocysteine <=> L-Methionine. 5-Methyltetrahydrofolate + L-Homocysteine <=> Tetrahydrofolate + L-Methionine (R00946, EC 2.1.1.13). Catalysed by methionine synthase / methylenetetrahydrofolate reductase (NADH): O6R09_05625.
* 2-(2'-Methylthio)ethylmalic acid <=> 3-(2'-Methylthio)ethylmalic acid (R08620, EC 4.2.1.170). Catalysed by 3-isopropylmalate/(R)-2-methylmalate dehydratase large subunit: leuC.
* 2-Oxo-5-methylthiopentanoic acid <=> Homomethionine. 2-Oxo-5-methylthiopentanoic acid + L-Amino acid <=> Homomethionine + 2-Oxo acid (R08622, EC 2.6.1.-). Catalysed by branched-chain amino acid aminotransferase: O6R09_03890.
* L-Homocysteine <=> L-Methionine. 5-Methyltetrahydropteroyltri-L-glutamate + L-Homocysteine <=> Tetrahydropteroyltri-L-glutamate + L-Methionine (R04405, EC 2.1.1.14). Catalysed by 5-methyltetrahydropteroyltriglutamate--homocysteine methyltransferase: metE (O6R09_05630).
* L-Homocysteine <=> L-Methionine. S-Methyl-L-methionine + L-Homocysteine <=> 2 L-Methionine (R11063, EC 2.1.1.10). Catalysed by homocysteine S-methyltransferase: mmuM (O6R09_05295).
* D-Glycerate <=> 2-Phospho-D-glycerate. D-Glycerate + ATP <=> 2-Phospho-D-glycerate + ADP (R08572, EC 2.7.1.165). Catalysed by glycerate 2-kinase: O6R09_06170.
* 2-Phospho-D-glycerate <=> Phosphoenolpyruvate. 2-Phospho-D-glycerate <=> Phosphoenolpyruvate + H2O (R00658, EC 4.2.1.11). Catalysed by enolase 1/2/3: eno (O6R09_06160).
* 2-Phospho-D-glycerate <=> 3-Phospho-D-glycerate (R01518, EC 5.4.2.11). Catalysed by 2,3-bisphosphoglycerate-dependent phosphoglycerate mutase: O6R09_02750.
* Ammonia <=> L-Glutamine. L-Glutamine + H2O <=> L-Glutamate + Ammonia (R00256, EC 6.3.5.5). Catalysed by carbamoyl-phosphate synthase large subunit: carB; carbamoyl-phosphate synthase small subunit: O6R09_05715.
* L-Proline <=> (S)-1-Pyrroline-5-carboxylate. L-Proline + NAD+ <=> (S)-1-Pyrroline-5-carboxylate + NADH + H+ (R01248, EC 1.5.1.2). Catalysed by pyrroline-5-carboxylate reductase: proC (O6R09_00730).
* L-Proline <=> (S)-1-Pyrroline-5-carboxylate. L-Proline + NADP+ <=> (S)-1-Pyrroline-5-carboxylate + NADPH + H+ (R01251, EC 1.5.1.2). Catalysed by pyrroline-5-carboxylate reductase: proC.
* Phosphatidate <=> CDP-diacylglycerol. CTP + Phosphatidate <=> Diphosphate + CDP-diacylglycerol (R01799, EC 2.7.7.41). Catalysed by phosphatidate cytidylyltransferase: O6R09_00950.
* Phosphatidate <=> 1-Acyl-sn-glycerol 3-phosphate. Phosphatidate + CoA <=> 1-Acyl-sn-glycerol 3-phosphate + Acyl-CoA (R02241, EC 2.3.1.51). Catalysed by 1-acyl-sn-glycerol-3-phosphate acyltransferase: O6R09_02840.
* 1,2-Diacyl-sn-glycerol <=> Phosphatidate. ATP + 1,2-Diacyl-sn-glycerol <=> ADP + Phosphatidate (R02240, EC 2.7.1.107). Catalysed by diacylglycerol kinase (ATP): O6R09_03130.
* ADP <=> ATP. ATP + NDP <=> ADP + Nucleoside triphosphate (R00331, EC 2.7.4.6). Catalysed by nucleoside-diphosphate kinase: ndk (O6R09_03200).
* L-Glutamate 5-semialdehyde <=> L-Glutamyl 5-phosphate. L-Glutamate 5-semialdehyde + Orthophosphate + NADP+ <=> L-Glutamyl 5-phosphate + NADPH + H+ (R03313, EC 1.2.1.41). Catalysed by glutamate-5-semialdehyde dehydrogenase: O6R09_01955.
* N-Acetyl-L-glutamate 5-semialdehyde <=> N-Acetyl-L-glutamate 5-phosphate. N-Acetyl-L-glutamate 5-semialdehyde + Orthophosphate + NADP+ <=> N-Acetyl-L-glutamate 5-phosphate + NADPH + H+ (R03443, EC 1.2.1.38). Catalysed by N-acetyl-gamma-glutamyl-phosphate reductase: argC (O6R09_02940).
* sn-Glycerol 3-phosphate <=> Glycerone phosphate. sn-Glycerol 3-phosphate + NAD+ <=> Glycerone phosphate + NADH + H+ (R00842, EC 1.1.1.94). Catalysed by glycerol-3-phosphate dehydrogenase (NAD(P)+): O6R09_08580.
* sn-Glycerol 3-phosphate <=> Glycerone phosphate. sn-Glycerol 3-phosphate + NADP+ <=> Glycerone phosphate + NADPH + H+ (R00844, EC 1.1.1.94). Catalysed by glycerol-3-phosphate dehydrogenase (NAD(P)+): O6R09_08580.
* sn-Glycerol 3-phosphate <=> 1-Acyl-sn-glycerol 3-phosphate. Acyl phosphate + sn-Glycerol 3-phosphate <=> 1-Acyl-sn-glycerol 3-phosphate + Orthophosphate (R12241, EC 2.3.1.275). Catalysed by acyl phosphate:glycerol-3-phosphate acyltransferase: plsY (O6R09_03875).
* D-Ribulose 5-phosphate <=> D-Xylulose 5-phosphate (R01529, EC 5.1.3.1). Catalysed by ribulose-phosphate 3-epimerase: rpe (O6R09_08185).
* D-Fructose 6-phosphate <=> D-Fructose 1,6-bisphosphate. ATP + D-Fructose 6-phosphate <=> ADP + D-Fructose 1,6-bisphosphate (R00756, EC 2.7.1.11). Catalysed by 6-phosphofructokinase 1: pfkA (O6R09_05115).
* D-Fructose 1,6-bisphosphate <=> Glycerone phosphate + D-Glyceraldehyde 3-phosphate (R01068, EC 4.1.2.13). Catalysed by fructose-bisphosphate aldolase, class II: O6R09_01400.
* D-Glyceraldehyde 3-phosphate <=> Glycerone phosphate (R01015, EC 5.3.1.1). Catalysed by triosephosphate isomerase (TIM): tpiA (O6R09_06450).
* D-Glyceraldehyde 3-phosphate <=> 3-Phospho-D-glyceroyl phosphate. D-Glyceraldehyde 3-phosphate + Orthophosphate + NAD+ <=> 3-Phospho-D-glyceroyl phosphate + NADH + H+ (R01061, EC 1.2.1.12). Catalysed by glyceraldehyde 3-phosphate dehydrogenase (phosphorylating): gap (O6R09_08145).
* D-Glyceraldehyde 3-phosphate + D-Fructose 6-phosphate <=> D-Erythrose 4-phosphate + D-Xylulose 5-phosphate. D-Fructose 6-phosphate + D-Glyceraldehyde 3-phosphate <=> D-Erythrose 4-phosphate + D-Xylulose 5-phosphate (R01067, EC 2.2.1.1). Catalysed by transketolase: tkt (O6R09_01925).
* D-Glyceraldehyde 3-phosphate + Sedoheptulose 7-phosphate <=> D-Xylulose 5-phosphate + D-Ribose 5-phosphate. Sedoheptulose 7-phosphate + D-Glyceraldehyde 3-phosphate <=> D-Ribose 5-phosphate + D-Xylulose 5-phosphate (R01641, EC 2.2.1.1). Catalysed by transketolase: tkt.
* D-Ribose 5-phosphate <=> 5-Phospho-alpha-D-ribose 1-diphosphate. ATP + D-Ribose 5-phosphate <=> AMP + 5-Phospho-alpha-D-ribose 1-diphosphate (R01049, EC 2.7.6.1). Catalysed by ribose-phosphate pyrophosphokinase: O6R09_00265, O6R09_04725.
* D-Ribose 5-phosphate <=> D-Ribulose 5-phosphate (R01056, EC 5.3.1.6). Catalysed by ribose 5-phosphate isomerase A: rpiA (O6R09_03720).
* 2-Oxoadipate <=> Glutaryl-CoA. 2-Oxoadipate + CoA + NAD+ <=> Glutaryl-CoA + CO2 + NADH + H+ (R01933, EC 1.2.1.-). Catalysed by dihydrolipoyl dehydrogenase: lpdA.
* Indole <=> L-Tryptophan. L-Serine + Indole <=> L-Tryptophan + H2O (R00674, EC 4.2.1.20). Catalysed by tryptophan synthase beta chain: trpB.
* Prephenate <=> 3-(4-Hydroxyphenyl)pyruvate. Prephenate + NAD+ <=> 3-(4-Hydroxyphenyl)pyruvate + CO2 + NADH + H+ (R01728, EC 1.3.1.12). Catalysed by prephenate dehydrogenase: O6R09_05805.
* Isocitrate <=> Oxalosuccinate. Isocitrate + NADP+ <=> Oxalosuccinate + NADPH + H+ (R01899, EC 1.1.1.42). Catalysed by isocitrate dehydrogenase: icd (O6R09_03000).
* Oxalosuccinate <=> 2-Oxoglutarate. Oxalosuccinate <=> 2-Oxoglutarate + CO2 (R00268, EC 1.1.1.42). Catalysed by isocitrate dehydrogenase: icd.
* D-Glucose 1-phosphate <=> alpha-D-Glucose 6-phosphate (R00959, EC 5.4.2.2). Catalysed by phosphoglucomutase: O6R09_04325.
* alpha-D-Glucose 6-phosphate <=> beta-D-Glucose 6-phosphate (R02739, EC 5.3.1.9). Catalysed by glucose-6-phosphate isomerase: O6R09_08635.
* alpha-D-Glucose 6-phosphate <=> beta-D-Fructose 6-phosphate (R02740, EC 5.3.1.9). Catalysed by glucose-6-phosphate isomerase: O6R09_08635.
* alpha-D-Glucose 6-phosphate <=> D-Fructose 6-phosphate (R13199, EC 5.3.1.9). Catalysed by glucose-6-phosphate isomerase: O6R09_08635.
* D-Glucose 1-phosphate <=> D-Glucose 6-phosphate (R08639, EC 5.4.2.2). Catalysed by phosphoglucomutase: O6R09_04325.
* D-Glucose 6-phosphate <=> D-Glucose. ATP + D-Glucose <=> ADP + D-Glucose 6-phosphate (R00299, EC 2.7.1.2). Catalysed by glucokinase: O6R09_02470.
* D-Glucose 6-phosphate <=> D-Fructose 6-phosphate (R00771, EC 5.3.1.9). Catalysed by glucose-6-phosphate isomerase: O6R09_08635.
* 1D-myo-Inositol 3-phosphate <=> myo-Inositol. 1D-myo-Inositol 3-phosphate + H2O <=> myo-Inositol + Orthophosphate (R01187, EC 3.1.3.25). Catalysed by myo-inositol-1(or 4)-monophosphatase: O6R09_04940.
* Starch <=> D-Glucose 1-phosphate. Starch + Orthophosphate <=> Amylose + D-Glucose 1-phosphate (R02111, EC 2.4.1.1). Catalysed by glycogen phosphorylase: glgP (O6R09_06000); 4-alpha-glucanotransferase: malQ (O6R09_06005).
* Starch <=> Maltose + Dextrin. Starch <=> Dextrin + Maltose (R02112, EC 3.2.1.1). Catalysed by alpha-amylase: O6R09_04560.
* Maltodextrin <=> Maltose. Maltodextrin + H2O <=> Maltose (R11262, EC 3.2.1.1). Catalysed by alpha-amylase: O6R09_04560.
* L-Homoserine <=> O-Succinyl-L-homoserine. Succinyl-CoA + L-Homoserine <=> CoA + O-Succinyl-L-homoserine (R01777, EC 2.3.1.46). Catalysed by homoserine O-succinyltransferase/O-acetyltransferase: metA (O6R09_03400).
* O-Succinyl-L-homoserine <=> Succinate + L-Cystathionine. O-Succinyl-L-homoserine + L-Cysteine <=> L-Cystathionine + Succinate (R03260, EC 2.5.1.48). Catalysed by cystathionine gamma-synthase: O6R09_07235.
* L-Threonine <=> 2-Oxobutanoate. L-Threonine <=> 2-Oxobutanoate + Ammonia (R00996, EC 4.3.1.19). Catalysed by threonine dehydratase: ilvA.
* Aminofructose 6-phosphate <=> Iminoerythrose 4-phosphate. Aminofructose 6-phosphate + D-Ribose 5-phosphate <=> Iminoerythrose 4-phosphate + Sedoheptulose 7-phosphate (R06590, EC 2.2.1.1). Catalysed by transketolase: tkt.
* AMP <=> ADP. ATP + AMP <=> 2 ADP (R00127, EC 2.7.4.3). Catalysed by adenylate kinase: O6R09_00495.
* IMP <=> 1-(5'-Phosphoribosyl)-5-formamido-4-imidazolecarboxamide. IMP + H2O <=> 1-(5'-Phosphoribosyl)-5-formamido-4-imidazolecarboxamide (R01127, EC 3.5.4.10). Catalysed by phosphoribosylaminoimidazolecarboxamide formyltransferase / IMP cyclohydrolase: purH (O6R09_00315).
* IMP <=> Xanthosine 5'-phosphate. IMP + NAD+ + H2O <=> Xanthosine 5'-phosphate + NADH + H+ (R01130, EC 1.1.1.205). Catalysed by IMP dehydrogenase: guaB (O6R09_09150).
* Xanthosine 5'-phosphate <=> Xanthine. Xanthosine 5'-phosphate + Diphosphate <=> Xanthine + 5-Phospho-alpha-D-ribose 1-diphosphate (R02142, EC 2.4.2.22, 2.4.2.8). Catalysed by hypoxanthine phosphoribosyltransferase: hpt (O6R09_00065); xanthine phosphoribosyltransferase: O6R09_04640.
* Xanthosine <=> Xanthine. Xanthosine + Orthophosphate <=> Xanthine + alpha-D-Ribose 1-phosphate (R02297, EC 2.4.2.1). Catalysed by purine-nucleoside phosphorylase: O6R09_03730; purine-nucleoside phosphorylase: deoD (O6R09_03735).
* L-Asparagine <=> L-Aspartate. ATP + L-Aspartate + Ammonia <=> AMP + Diphosphate + L-Asparagine (R00483, EC 6.3.1.1). Catalysed by aspartate--ammonia ligase: asnA (O6R09_02365).
* L-Asparagine <=> L-Aspartate. L-Asparagine + H2O <=> L-Aspartate + Ammonia (R00485, EC 3.5.1.1). Catalysed by L-asparaginase: O6R09_07740.
* (S)-Lactate <=> Pyruvate. (S)-Lactate + NAD+ <=> Pyruvate + NADH + H+ (R00703, EC 1.1.1.27). Catalysed by L-lactate dehydrogenase: O6R09_04295, O6R09_05795.
* Ethanol <=> Acetaldehyde. Ethanol + NAD+ <=> Acetaldehyde + NADH + H+ (R00754, EC 1.1.1.1). Catalysed by acetaldehyde dehydrogenase / alcohol dehydrogenase: adhE (O6R09_01000).
* 5-Phosphoribosylamine <=> 5-Phospho-alpha-D-ribose 1-diphosphate. 5-Phosphoribosylamine + Diphosphate + L-Glutamate <=> L-Glutamine + 5-Phospho-alpha-D-ribose 1-diphosphate + H2O (R01072, EC 2.4.2.14). Catalysed by amidophosphoribosyltransferase: purF (O6R09_00300).
* L-Leucine <=> 4-Methyl-2-oxopentanoate. L-Leucine + 2-Oxoglutarate <=> 4-Methyl-2-oxopentanoate + L-Glutamate (R01090, EC 2.6.1.42). Catalysed by branched-chain amino acid aminotransferase: O6R09_03890.
* alpha-D-Glucose <=> beta-D-Glucose (R01602, EC 5.1.3.3). Catalysed by aldose 1-epimerase: O6R09_08315.
* beta-D-Glucose <=> beta-D-Glucose 6-phosphate. ATP + beta-D-Glucose <=> ADP + beta-D-Glucose 6-phosphate (R01600, EC 2.7.1.2). Catalysed by glucokinase: O6R09_02470.
* Apo-[acyl-carrier protein] <=> Acyl-carrier protein. CoA + Apo-[acyl-carrier protein] <=> Adenosine 3',5'-bisphosphate + Acyl-carrier protein (R01625, EC 2.7.8.7). Catalysed by holo-[acyl-carrier protein] synthase: acpS (O6R09_07755).
* alpha-D-Glucose <=> alpha-D-Glucose 6-phosphate. ATP + alpha-D-Glucose <=> ADP + alpha-D-Glucose 6-phosphate (R01786, EC 2.7.1.2). Catalysed by glucokinase: O6R09_02470.
* N-Acetylornithine <=> N-Acetyl-L-glutamate 5-semialdehyde. N-Acetylornithine + 2-Oxoglutarate <=> N-Acetyl-L-glutamate 5-semialdehyde + L-Glutamate (R02283, EC 2.6.1.11). Catalysed by acetylornithine/N-succinyldiaminopimelate aminotransferase: O6R09_02955.
* N6-Acetyl-LL-2,6-diaminoheptanedioate <=> LL-2,6-Diaminoheptanedioate. N6-Acetyl-LL-2,6-diaminoheptanedioate + H2O <=> Acetate + LL-2,6-Diaminoheptanedioate (R02733, EC 3.5.1.47). Catalysed by N-acetyldiaminopimelate deacetylase: O6R09_08600.
* (R,R)-Butane-2,3-diol <=> (R)-Acetoin. (R,R)-Butane-2,3-diol + NAD+ <=> (R)-Acetoin + NADH + H+ (R02946, EC 1.1.1.4). Catalysed by meso-butanediol dehydrogenase / (S,S)-butanediol dehydrogenase / diacetyl reductase: O6R09_02060.
* (S,S)-Butane-2,3-diol <=> (S)-Acetoin. (S,S)-Butane-2,3-diol + NAD+ <=> (S)-Acetoin + NADH + H+ (R03707, EC 1.1.1.76). Catalysed by meso-butanediol dehydrogenase / (S,S)-butanediol dehydrogenase / diacetyl reductase: O6R09_02060.
* 5-Phosphoribosylamine <=> 5'-Phosphoribosylglycinamide. ATP + 5-Phosphoribosylamine + Glycine <=> ADP + Orthophosphate + 5'-Phosphoribosylglycinamide (R04144, EC 6.3.4.13). Catalysed by phosphoribosylamine---glycine ligase: purD (O6R09_00320).
* 5'-Phosphoribosylglycinamide <=> 5'-Phosphoribosyl-N-formylglycinamide. 10-Formyltetrahydrofolate + 5'-Phosphoribosylglycinamide <=> Tetrahydrofolate + 5'-Phosphoribosyl-N-formylglycinamide (R04325, EC 2.1.2.2). Catalysed by phosphoribosylglycinamide formyltransferase 1: purN (O6R09_00310).
* 5'-Phosphoribosyl-N-formylglycinamide <=> 2-(Formamido)-N1-(5'-phosphoribosyl)acetamidine. ATP + 5'-Phosphoribosyl-N-formylglycinamide + L-Glutamine + H2O <=> ADP + Orthophosphate + 2-(Formamido)-N1-(5'-phosphoribosyl)acetamidine + L-Glutamate (R04463, EC 6.3.5.3). Catalysed by phosphoribosylformylglycinamidine synthase: O6R09_00295.
* 2-(Formamido)-N1-(5'-phosphoribosyl)acetamidine <=> Aminoimidazole ribotide. ATP + 2-(Formamido)-N1-(5'-phosphoribosyl)acetamidine <=> ADP + Orthophosphate + Aminoimidazole ribotide (R04208, EC 6.3.3.1). Catalysed by phosphoribosylformylglycinamidine cyclo-ligase: purM (O6R09_00305).
* Aminoimidazole ribotide <=> 5-Carboxyamino-1-(5-phospho-D-ribosyl)imidazole. ATP + Aminoimidazole ribotide + HCO3- <=> ADP + Orthophosphate + 5-Carboxyamino-1-(5-phospho-D-ribosyl)imidazole (R07404, EC 6.3.4.18). Catalysed by 5-(carboxyamino)imidazole ribonucleotide synthase: purK (O6R09_00335).
* 5-Carboxyamino-1-(5-phospho-D-ribosyl)imidazole <=> 1-(5-Phospho-D-ribosyl)-5-amino-4-imidazolecarboxylate (R07405, EC 5.4.99.18). Catalysed by 5-(carboxyamino)imidazole ribonucleotide mutase: purE (O6R09_00330).
* 1-(5-Phospho-D-ribosyl)-5-amino-4-imidazolecarboxylate <=> 1-(5'-Phosphoribosyl)-5-amino-4-(N-succinocarboxamide)-imidazole. ATP + 1-(5-Phospho-D-ribosyl)-5-amino-4-imidazolecarboxylate + L-Aspartate <=> ADP + Orthophosphate + 1-(5'-Phosphoribosyl)-5-amino-4-(N-succinocarboxamide)-imidazole (R04591, EC 6.3.2.6). Catalysed by phosphoribosylaminoimidazole-succinocarboxamide synthase: O6R09_00290.
* 1-(5'-Phosphoribosyl)-5-amino-4-(N-succinocarboxamide)-imidazole <=> 1-(5'-Phosphoribosyl)-5-amino-4-imidazolecarboxamide. 1-(5'-Phosphoribosyl)-5-amino-4-(N-succinocarboxamide)-imidazole <=> Fumarate + 1-(5'-Phosphoribosyl)-5-amino-4-imidazolecarboxamide (R04559, EC 4.3.2.2). Catalysed by adenylosuccinate lyase: purB (O6R09_00345), purB (O6R09_05390).
* 1-(5'-Phosphoribosyl)-5-amino-4-imidazolecarboxamide <=> 1-(5'-Phosphoribosyl)-5-formamido-4-imidazolecarboxamide. 10-Formyltetrahydrofolate + 1-(5'-Phosphoribosyl)-5-amino-4-imidazolecarboxamide <=> Tetrahydrofolate + 1-(5'-Phosphoribosyl)-5-formamido-4-imidazolecarboxamide (R04560, EC 2.1.2.3). Catalysed by phosphoribosylaminoimidazolecarboxamide formyltransferase / IMP cyclohydrolase: purH.
* N6-Acetyl-LL-2,6-diaminoheptanedioate <=> N-Acetyl-L-2-amino-6-oxopimelate. N6-Acetyl-LL-2,6-diaminoheptanedioate + 2-Oxoglutarate <=> N-Acetyl-L-2-amino-6-oxopimelate + L-Glutamate (R04467, EC 2.6.1.-). Catalysed by aminotransferase: O6R09_00270.
* meso-2,3-Butanediol <=> (R)-Acetoin. meso-2,3-Butanediol + NAD+ <=> (R)-Acetoin + NADH + H+ (R10505, EC 1.1.1.-). Catalysed by meso-butanediol dehydrogenase / (S,S)-butanediol dehydrogenase / diacetyl reductase: O6R09_02060.
* UDP-glucose <=> D-Glucose 1-phosphate. UTP + D-Glucose 1-phosphate <=> Diphosphate + UDP-glucose (R00289, EC 2.7.7.9). Catalysed by UTP--glucose-1-phosphate uridylyltransferase: galU (O6R09_08585).
* D-Fructose <=> D-Fructose 6-phosphate. ATP + D-Fructose <=> ADP + D-Fructose 6-phosphate (R00760, EC 2.7.1.4). Catalysed by fructokinase: O6R09_07775.
* Sucrose <=> D-Fructose. Sucrose + H2O <=> D-Fructose + D-Glucose (R00801, EC 3.2.1.26). Catalysed by beta-fructofuranosidase: O6R09_07445, O6R09_07785.
* Enzyme N6-(dihydrolipoyl)lysine + NAD+ <=> Enzyme N6-(lipoyl)lysine + NADH + H+ (R07618, EC 1.8.1.4). Catalysed by dihydrolipoyl dehydrogenase: lpdA.
* Sinigrin-6-phosphate + H2O <=> Allyl isothiocyanate + Sulfate + D-Glucose 6-phosphate (R13792, EC 3.2.1.86). Catalysed by 6-phospho-beta-glucosidase: O6R09_00805, O6R09_04070, O6R09_04265, O6R09_04685.

Other genes on the map
* plsX (O6R09_00280): phosphate acyltransferase PlsX [K03621; EC 2.3.1.274]

Modules complete in this genome
* Valine/isoleucine biosynthesis, pyruvate => valine / 2-oxobutanoate => isoleucine (M00019)
* Cysteine biosynthesis, serine => cysteine (M00021)
* C10-C20 isoprenoid biosynthesis, bacteria (M00364)
* Histidine biosynthesis, PRPP => histidine (M00026)
* Threonine biosynthesis, aspartate => homoserine => threonine (M00018)
* Leucine biosynthesis, 2-oxoisovalerate => 2-oxoisocaproate (M00432)
* dTDP-L-Rha biosynthesis, Glc-1P => dTDP-L-Rha (M00793)
